One subsystem of AGORA2 Escherichia coli O127 H27 str C43 90, a genome-scale metabolic model of Escherichia coli O127 H27 str C43 90, version 2.01: 127 reactions and 10 genes.

1. 2-methylpropionyl-ACPmalonyl-[acyl-carrier-protein] C-acyltransferase (decarboxylating), EC 2.3.1.41
   2-methylpropionyl-ACP,isobutyryl-ACP + H+ + Malonyl-[acyl-carrier protein] => 4-methyl-3-oxo-pentanoyl-ACP + acyl carrier protein + CO2  (cytosol)
   Genes: C4390_RS17745 and C4390_RS17765

2. 4-methyl-3-oxo-pentanoyl-ACPNADP+ oxidoreductase, EC 1.1.1.100
   4-methyl-3-oxo-pentanoyl-ACP + H+ + NADPH <=> 4-methyl-3-hydroxy-pentanoyl-ACP + NADP+  (cytosol)
   Genes: C4390_RS17755 or C4390_RS03050

3. 3-methylbutanoyl-ACPmalonyl-[acyl-carrier-protein] C-acyltransferase (decarboxylating), EC 2.3.1.41
   3-methylbutanoyl-ACP,isovaleryl-ACP + H+ + Malonyl-[acyl-carrier protein] => 5-methyl-3-oxo-hexanoyl-ACP + acyl carrier protein + CO2  (cytosol)
   Genes: C4390_RS17765 and C4390_RS17745

4. 5-methyl-3-oxo-hexanoyl-ACPNADP+ oxidoreductase, EC 1.1.1.100
   5-methyl-3-oxo-hexanoyl-ACP + H+ + NADPH <=> 5-methyl-3-hydroxy-hexanoyl-ACP + NADP+  (cytosol)
   Genes: C4390_RS17755 or C4390_RS03050

5. 5-methyl-3-hydroxy-hexanoyl-ACP hydro-lyase, EC 4.2.1.59
   5-methyl-3-hydroxy-hexanoyl-ACP => 5-methyl-trans-hex-2-enoyl-ACP + H2O  (cytosol)

6. 5-methyl-trans-hex-2-enoyl-ACPNAD+ oxidoreductase (A-specific), EC 1.3.1.9
   5-methyl-trans-hex-2-enoyl-ACP + H+ + NADH => 5-methyl-hexanoyl-ACP + NAD+  (cytosol)
   Genes: C4390_RS19560

7. 5-methyl-hexanoyl-ACPmalonyl-[acyl-carrier-protein] C-acyltransferase (decarboxylating), EC 2.3.1.41
   5-methyl-hexanoyl-ACP + H+ + Malonyl-[acyl-carrier protein] => 7-methyl-3-oxo-octanoyl-ACP + acyl carrier protein + CO2  (cytosol)
   Genes: C4390_RS17745 and C4390_RS17765

8. 7-methyl-3-oxo-octanoyl-ACPNADP+ oxidoreductase, EC 1.1.1.100
   7-methyl-3-oxo-octanoyl-ACP + H+ + NADPH <=> 7-methyl-3-hydroxy-octanoyl-ACP + NADP+  (cytosol)
   Genes: C4390_RS17755 or C4390_RS03050

9. 7-methyl-3-hydroxy-octanoyl-ACP hydro-lyase, EC 4.2.1.59
   7-methyl-3-hydroxy-octanoyl-ACP => 7-methyl-trans-oct-2-enoyl-ACP + H2O  (cytosol)

10. 7-methyl-trans-oct-2-enoyl-ACPNAD+ oxidoreductase (A-specific), EC 1.3.1.9
   7-methyl-trans-oct-2-enoyl-ACP + H+ + NADH => 7-methyl-octanoyl-ACP + NAD+  (cytosol)
   Genes: C4390_RS19560

11. 7-methyl-octanoyl-ACPmalonyl-[acyl-carrier-protein] C-acyltransferase (decarboxylating), EC 2.3.1.41
   7-methyl-octanoyl-ACP + H+ + Malonyl-[acyl-carrier protein] => 9-methyl-3-oxo-decanoyl-ACP + acyl carrier protein + CO2  (cytosol)
   Genes: C4390_RS17745 and C4390_RS17765

12. 9-methyl-3-oxo-decanoyl-ACPNADP+ oxidoreductase, EC 1.1.1.100
   9-methyl-3-oxo-decanoyl-ACP + H+ + NADPH <=> 9-methyl-3-hydroxy-decanoyl-ACP + NADP+  (cytosol)
   Genes: C4390_RS17755 or C4390_RS03050

13. 9-methyl-3-hydroxy-decanoyl-ACP hydro-lyase, EC 4.2.1.59
   9-methyl-3-hydroxy-decanoyl-ACP => 9-methyl-trans-dec-2-enoyl-ACP + H2O  (cytosol)

14. 9-methyl-trans-dec-2-enoyl-ACPNAD+ oxidoreductase (A-specific), EC 1.3.1.9
   9-methyl-trans-dec-2-enoyl-ACP + H+ + NADH => 9-methyl-decanoyl-ACP + NAD+  (cytosol)
   Genes: C4390_RS19560

15. 9-methyl-decanoyl-ACPmalonyl-[acyl-carrier-protein] C-acyltransferase (decarboxylating), EC 2.3.1.41
   9-methyl-decanoyl-ACP + H+ + Malonyl-[acyl-carrier protein] => 11-methyl-3-oxo-dodecanoyl-ACP + acyl carrier protein + CO2  (cytosol)
   Genes: C4390_RS17745 and C4390_RS17765

16. 11-methyl-3-oxo-dodecanoyl-ACPNADP+ oxidoreductase, EC 1.1.1.100
   11-methyl-3-oxo-dodecanoyl-ACP + H+ + NADPH <=> 11-methyl-3-hydroxy-dodecanoyl-ACP + NADP+  (cytosol)
   Genes: C4390_RS17755 or C4390_RS03050

17. 11-methyl-3-hydroxy-dodecanoyl-ACP hydro-lyase, EC 4.2.1.59
   11-methyl-3-hydroxy-dodecanoyl-ACP => 11-methyl-trans-dodec-2-enoyl-ACP + H2O  (cytosol)

18. 11-methyl-trans-dodec-2-enoyl-ACPNAD+ oxidoreductase (A-specific), EC 1.3.1.9
   11-methyl-trans-dodec-2-enoyl-ACP + H+ + NADH => 11-methyl-dodecanoyl-ACP + NAD+  (cytosol)
   Genes: C4390_RS19560

19. 11-methyl-dodecanoyl-ACPmalonyl-[acyl-carrier-protein] C-acyltransferase (decarboxylating), EC 2.3.1.41
   11-methyl-dodecanoyl-ACP + H+ + Malonyl-[acyl-carrier protein] => 13-methyl-3-oxo-tetra-decanoyl-ACP + acyl carrier protein + CO2  (cytosol)
   Genes: C4390_RS17745 and C4390_RS17765

20. 13-methyl-3-oxo-tetra-decanoyl-ACPNADP+ oxidoreductase, EC 1.1.1.100
   13-methyl-3-oxo-tetra-decanoyl-ACP + H+ + NADPH <=> 13-methyl-3-hydroxy-tetra-decanoyl-ACP + NADP+  (cytosol)
   Genes: C4390_RS17755 or C4390_RS03050

21. 13-methyl-3-hydroxy-tetra-decanoyl-ACP hydro-lyase, EC 4.2.1.59
   13-methyl-3-hydroxy-tetra-decanoyl-ACP => 13-methyl-trans-tetra-dec-2-enoyl-ACP + H2O  (cytosol)

22. 13-methyl-trans-tetra-dec-2-enoyl-ACPNAD+ oxidoreductase (A-specific), EC 1.3.1.9
   13-methyl-trans-tetra-dec-2-enoyl-ACP + H+ + NADH => 13-methyl-tetra-decanoyl-ACP + NAD+  (cytosol)
   Genes: C4390_RS19560

23. 13-methyl-tetra-decanoyl-ACPmalonyl-[acyl-carrier-protein] C-acyltransferase (decarboxylating), EC 2.3.1.41
   13-methyl-tetra-decanoyl-ACP + H+ + Malonyl-[acyl-carrier protein] => 15-methyl-3-oxo-hexa-decanoyl-ACP + acyl carrier protein + CO2  (cytosol)
   Genes: C4390_RS17745 and C4390_RS17765

24. 15-methyl-3-oxo-hexa-decanoyl-ACPNADP+ oxidoreductase, EC 1.1.1.100
   15-methyl-3-oxo-hexa-decanoyl-ACP + H+ + NADPH <=> 15-methyl-3-hydroxy-hexa-decanoyl-ACP + NADP+  (cytosol)
   Genes: C4390_RS17755 or C4390_RS03050

25. 15-methyl-3-hydroxy-hexa-decanoyl-ACP hydro-lyase, EC 4.2.1.59
   15-methyl-3-hydroxy-hexa-decanoyl-ACP => 15-methyl-trans-hexa-dec-2-enoyl-ACP + H2O  (cytosol)

26. 15-methyl-trans-hexa-dec-2-enoyl-ACPNAD+ oxidoreductase (A-specific), EC 1.3.1.9
   15-methyl-trans-hexa-dec-2-enoyl-ACP + H+ + NADH => 15-methyl-hexa-decanoyl-ACP + NAD+  (cytosol)
   Genes: C4390_RS19560

27. 4-methyl-3-oxo-hexanoyl-ACPmalonyl-[acyl-carrier-protein] C-acyltransferase (decarboxylating), EC 2.3.1.41
   2-methylbutanoyl-ACP,2-methylbutyryl-ACP + H+ + Malonyl-[acyl-carrier protein] => 4-methyl-3-oxo-hexanoyl-ACP + acyl carrier protein + CO2  (cytosol)
   Genes: C4390_RS17745 and C4390_RS17765

28. 4-methyl-3-oxo-hexanoyl-ACPNADP+ oxidoreductase, EC 1.1.1.100
   4-methyl-3-oxo-hexanoyl-ACP + H+ + NADPH <=> 4-methyl-3-hydroxy-hexanoyl-ACP + NADP+  (cytosol)
   Genes: C4390_RS03050 or C4390_RS17755

29. 4-methyl-3-hydroxy-hexanoyl-ACP hydro-lyase, EC 4.2.1.59
   4-methyl-3-hydroxy-hexanoyl-ACP => 4-methyl-trans-hex-2-enoyl-ACP + H2O  (cytosol)

30. 4-methyl-trans-hex-2-enoyl-ACPNAD+ oxidoreductase (A-specific), EC 1.3.1.9
   4-methyl-trans-hex-2-enoyl-ACP + H+ + NADH => 4-methyl-hexanoyl-ACP + NAD+  (cytosol)
   Genes: C4390_RS19560

31. 4-methyl-hexanoyl-ACPmalonyl-[acyl-carrier-protein] C-acyltransferase (decarboxylating), EC 2.3.1.41
   4-methyl-hexanoyl-ACP + H+ + Malonyl-[acyl-carrier protein] => 6-methyl-3-oxo-octanoyl-ACP + acyl carrier protein + CO2  (cytosol)
   Genes: C4390_RS17745 and C4390_RS17765

32. 6-methyl-3-oxo-octanoyl-ACPNADP+ oxidoreductase, EC 1.1.1.100
   6-methyl-3-oxo-octanoyl-ACP + H+ + NADPH <=> 6-methyl-3-hydroxy-octanoyl-ACP + NADP+  (cytosol)
   Genes: C4390_RS03050 or C4390_RS17755

33. 6-methyl-3-hydroxy-octanoyl-ACP hydro-lyase, EC 4.2.1.59
   6-methyl-3-hydroxy-octanoyl-ACP => 6-methyl-trans-oct-2-enoyl-ACP + H2O  (cytosol)

34. 6-methyl-trans-oct-2-enoyl-ACPNAD+ oxidoreductase (A-specific), EC 1.3.1.9
   6-methyl-trans-oct-2-enoyl-ACP + H+ + NADH => 6-methyl-octanoyl-ACP + NAD+  (cytosol)
   Genes: C4390_RS19560

35. 6-methyl-octanoyl-ACPmalonyl-[acyl-carrier-protein] C-acyltransferase (decarboxylating), EC 2.3.1.41
   6-methyl-octanoyl-ACP + H+ + Malonyl-[acyl-carrier protein] => 8-methyl-3-oxo-decanoyl-ACP + acyl carrier protein + CO2  (cytosol)
   Genes: C4390_RS17765 and C4390_RS17745

36. 8-methyl-3-oxo-decanoyl-ACPNADP+ oxidoreductase, EC 1.1.1.100
   8-methyl-3-oxo-decanoyl-ACP + H+ + NADPH <=> 8-methyl-3-hydroxy-decanoyl-ACP + NADP+  (cytosol)
   Genes: C4390_RS03050 or C4390_RS17755

37. 8-methyl-3-hydroxy-decanoyl-ACP hydro-lyase, EC 4.2.1.59
   8-methyl-3-hydroxy-decanoyl-ACP => 8-methyl-trans-dec-2-enoyl-ACP + H2O  (cytosol)

38. 8-methyl-trans-dec-2-enoyl-ACPNAD+ oxidoreductase (A-specific), EC 1.3.1.9
   8-methyl-trans-dec-2-enoyl-ACP + H+ + NADH => 8-methyl-decanoyl-ACP + NAD+  (cytosol)
   Genes: C4390_RS19560

39. 8-methyl-decanoyl-ACPmalonyl-[acyl-carrier-protein] C-acyltransferase (decarboxylating), EC 2.3.1.41
   8-methyl-decanoyl-ACP + H+ + Malonyl-[acyl-carrier protein] => 10-methyl-3-oxo-dodecanoyl-ACP + acyl carrier protein + CO2  (cytosol)
   Genes: C4390_RS17745 and C4390_RS17765

40. 10-methyl-3-oxo-dodecanoyl-ACPNADP+ oxidoreductase, EC 1.1.1.100
   10-methyl-3-oxo-dodecanoyl-ACP + H+ + NADPH <=> 10-methyl-3-hydroxy-dodecanoyl-ACP + NADP+  (cytosol)
   Genes: C4390_RS03050 or C4390_RS17755

41. 10-methyl-3-hydroxy-dodecanoyl-ACP hydro-lyase, EC 4.2.1.59
   10-methyl-3-hydroxy-dodecanoyl-ACP => 10-methyl-trans-dodec-2-enoyl-ACP + H2O  (cytosol)

42. 10-methyl-trans-dodec-2-enoyl-ACPNAD+ oxidoreductase (A-specific), EC 1.3.1.9
   10-methyl-trans-dodec-2-enoyl-ACP + H+ + NADH => 10-methyl-dodecanoyl-ACP + NAD+  (cytosol)
   Genes: C4390_RS19560

43. 10-methyl-dodecanoyl-ACPmalonyl-[acyl-carrier-protein] C-acyltransferase (decarboxylating), EC 2.3.1.41
   10-methyl-dodecanoyl-ACP + H+ + Malonyl-[acyl-carrier protein] => 12-methyl-3-oxo-tetra-decanoyl-ACP + acyl carrier protein + CO2  (cytosol)
   Genes: C4390_RS17745 and C4390_RS17765

44. 12-methyl-3-oxo-tetra-decanoyl-ACPNADP+ oxidoreductase, EC 1.1.1.100
   12-methyl-3-oxo-tetra-decanoyl-ACP + H+ + NADPH <=> 12-methyl-3-hydroxy-tetra-decanoyl-ACP + NADP+  (cytosol)
   Genes: C4390_RS03050 or C4390_RS17755

45. 12-methyl-3-hydroxy-tetra-decanoyl-ACP hydro-lyase, EC 4.2.1.59
   12-methyl-3-hydroxy-tetra-decanoyl-ACP => 12-methyl-trans-tetra-dec-2-enoyl-ACP + H2O  (cytosol)

46. 12-methyl-trans-tetra-dec-2-enoyl-ACPNAD+ oxidoreductase (A-specific), EC 1.3.1.9
   12-methyl-trans-tetra-dec-2-enoyl-ACP + H+ + NADH => 12-methyl-tetra-decanoyl-ACP + NAD+  (cytosol)
   Genes: C4390_RS19560

47. 12-methyl-tetra-decanoyl-ACPmalonyl-[acyl-carrier-protein] C-acyltransferase (decarboxylating), EC 2.3.1.41
   12-methyl-tetra-decanoyl-ACP + H+ + Malonyl-[acyl-carrier protein] => 14-methyl-3-oxo-hexa-decanoyl-ACP + acyl carrier protein + CO2  (cytosol)
   Genes: C4390_RS17745 and C4390_RS17765

48. 14-methyl-3-oxo-hexa-decanoyl-ACPNADP+ oxidoreductase, EC 1.1.1.100
   14-methyl-3-oxo-hexa-decanoyl-ACP + H+ + NADPH <=> 14-methyl-3-hydroxy-hexa-decanoyl-ACP + NADP+  (cytosol)
   Genes: C4390_RS03050 or C4390_RS17755

49. 14-methyl-3-hydroxy-hexa-decanoyl-ACP hydro-lyase, EC 4.2.1.59
   14-methyl-3-hydroxy-hexa-decanoyl-ACP => 14-methyl-trans-hexa-dec-2-enoyl-ACP + H2O  (cytosol)

50. 14-methyl-trans-hexa-dec-2-enoyl-ACPNAD+ oxidoreductase (A-specific), EC 1.3.1.9
   14-methyl-trans-hexa-dec-2-enoyl-ACP + H+ + NADH => 14-methyl-hexa-decanoyl-ACP + NAD+  (cytosol)
   Genes: C4390_RS19560

51. 10-methyl-trans-undec-2-enoyl-ACPNAD+ oxidoreductase (A-specific), EC 1.3.1.9
   10-methyl-trans-undec-2-enoyl-ACP + H+ + NADH => 10-methyl-undecanoyl-ACP + NAD+  (cytosol)
   Genes: C4390_RS19560

52. 10-methyl-undecanoyl-ACPmalonyl-[acyl-carrier-protein] C-acyltransferase (decarboxylating), EC 2.3.1.41
   10-methyl-undecanoyl-ACP + H+ + Malonyl-[acyl-carrier protein] => 12-methyl-3-oxo-tridecanoyl-ACP + acyl carrier protein + CO2  (cytosol)
   Genes: C4390_RS17745 and C4390_RS17765

53. 12-methyl-3-oxo-tridecanoyl-ACPNADP+ oxidoreductase, EC 1.1.1.100
   12-methyl-3-oxo-tridecanoyl-ACP + H+ + NADPH <=> 12-methyl-3-hydroxy-tridecanoyl-ACP + NADP+  (cytosol)
   Genes: C4390_RS03050 or C4390_RS17755

54. 12-methyl-trans-tridec-2-enoyl-ACPNAD+ oxidoreductase (A-specific), EC 1.3.1.9
   12-methyl-trans-tridec-2-enoyl-ACP + H+ + NADH => 12-methyl-tridecanoyl-ACP + NAD+  (cytosol)
   Genes: C4390_RS19560

55. 12-methyl-tridecanoyl-ACPmalonyl-[acyl-carrier-protein] C-acyltransferase (decarboxylating), EC 2.3.1.41
   12-methyl-tridecanoyl-ACP + H+ + Malonyl-[acyl-carrier protein] => 14-methyl-3-oxo-pentadecanoyl-ACP + acyl carrier protein + CO2  (cytosol)
   Genes: C4390_RS17745 and C4390_RS17765

56. 14-methyl-3-oxo-pentadecanoyl-ACPNADP+ oxidoreductase, EC 1.1.1.100
   14-methyl-3-oxo-pentadecanoyl-ACP + H+ + NADPH <=> 14-methyl-3-hydroxy-pentadecanoyl-ACP + NADP+  (cytosol)
   Genes: C4390_RS03050 or C4390_RS17755

57. 14-methyl-trans-pentadec-2-enoyl-ACPNAD+ oxidoreductase (A-specific), EC 1.3.1.9
   14-methyl-trans-pentadec-2-enoyl-ACP + H+ + NADH => 14-methyl-pentadecanoyl-ACP + NAD+  (cytosol)
   Genes: C4390_RS19560

58. 4-methyl-trans-pent-2-enoyl-ACPNAD+ oxidoreductase (A-specific), EC 1.3.1.9
   4-methyl-trans-pent-2-enoyl-ACP + H+ + NADH => 4-methyl-pentanoyl-ACP + NAD+  (cytosol)
   Genes: C4390_RS19560

59. 4-methyl-pentanoyl-ACPmalonyl-[acyl-carrier-protein] C-acyltransferase (decarboxylating), EC 2.3.1.41
   4-methyl-pentanoyl-ACP + H+ + Malonyl-[acyl-carrier protein] => 6-methyl-3-oxo-heptanoyl-ACP + acyl carrier protein + CO2  (cytosol)
   Genes: C4390_RS17765 and C4390_RS17745

60. 6-methyl-3-oxo-heptanoyl-ACPNADP+ oxidoreductase, EC 1.1.1.100
   6-methyl-3-oxo-heptanoyl-ACP + H+ + NADPH <=> 6-methyl-3-hydroxy-heptanoyl-ACP + NADP+  (cytosol)
   Genes: C4390_RS03050 or C4390_RS17755

61. 6-methyl-trans-hept-2-enoyl-ACPNAD+ oxidoreductase (A-specific), EC 1.3.1.9
   6-methyl-trans-hept-2-enoyl-ACP + H+ + NADH => 6-methyl-heptanoyl-ACP + NAD+  (cytosol)
   Genes: C4390_RS19560

62. 6-methyl-heptanoyl-ACPmalonyl-[acyl-carrier-protein] C-acyltransferase (decarboxylating), EC 2.3.1.41
   6-methyl-heptanoyl-ACP + H+ + Malonyl-[acyl-carrier protein] => 8-methyl-3-oxo-nonanoyl-ACP + acyl carrier protein + CO2  (cytosol)
   Genes: C4390_RS17765 and C4390_RS17745

63. 8-methyl-3-oxo-nonanoyl-ACPNADP+ oxidoreductase, EC 1.1.1.100
   8-methyl-3-oxo-nonanoyl-ACP + H+ + NADPH <=> 8-methyl-3-hydroxy-nonanoyl-ACP + NADP+  (cytosol)
   Genes: C4390_RS03050 or C4390_RS17755

64. 8-methyl-trans-non-2-enoyl-ACPNAD+ oxidoreductase (A-specific), EC 1.3.1.9
   8-methyl-trans-non-2-enoyl-ACP + H+ + NADH => 8-methyl-nonanoyl-ACP + NAD+  (cytosol)
   Genes: C4390_RS19560

65. 8-methyl-nonanoyl-ACPmalonyl-[acyl-carrier-protein] C-acyltransferase (decarboxylating), EC 2.3.1.41
   8-methyl-nonanoyl-ACP + H+ + Malonyl-[acyl-carrier protein] => 10-methyl-3-oxo-undecanoyl-ACP + acyl carrier protein + CO2  (cytosol)
   Genes: C4390_RS17745 and C4390_RS17765

66. 10-methyl-3-oxo-undecanoyl-ACPNADP+ oxidoreductase, EC 1.1.1.100
   10-methyl-3-oxo-undecanoyl-ACP + H+ + NADPH <=> 10-methyl-3-hydroxy-undecanoyl-ACP + NADP+  (cytosol)
   Genes: C4390_RS17755 or C4390_RS03050

67. 3-hydroxyacyl-CoA dehydratase (3-hydroxyisobutyryl-CoA), EC 4.2.1.17
   2-Methylprop-2-enoyl-CoA + H2O => (S)-3-Hydroxyisobutyryl-CoA  (cytosol)
   Genes: C4390_RS12350 or C4390_RS04905

68. 3-hydroxyacyl-CoA ((R)-3-hydroxybutanoyl-CoA), EC 4.2.1.55
   (R)-3-hydroxybutanoyl-CoA(4-) <=> crotonoyl-CoA(4-) + H2O  (cytosol)
   Genes: C4390_RS03060

69. 3-hydroxyacyl-CoA dehydratase (3-hydroxybutanoyl-CoA), EC 4.2.1.17
   (S)-3-hydroxybutanoyl-CoA(4-) <=> crotonoyl-CoA(4-) + H2O  (cytosol)
   Genes: C4390_RS04905 or C4390_RS12350

70. 2-Methylprop-2-enoyl-CoA (2-Methylbut-2-enoyl-CoA), EC 4.2.1.17
   2-methylcrotonoyl-CoA(4-) + H2O <=> (2S,3S)-3-hydroxy-2-methylbutanoyl-CoA(4-)  (cytosol)
   Genes: C4390_RS12350 or C4390_RS04905

71. 3-hydroxyacyl-CoA dehydrogenase (2-Methylacetoacetyl-CoA), EC 1.1.1.35
   (2S,3S)-3-hydroxy-2-methylbutanoyl-CoA(4-) + NAD+ <=> 2-methylacetoacetyl-CoA(4-) + H+ + NADH  (cytosol)
   Genes: unknown gene and (C4390_RS04905 or C4390_RS12350)

72. Fatty-Acid- Coenzyme A Ligase (Tetradecanoate), EC 6.2.1.3
   ATP + CoA + tetradecanoate (n-C14:0) => AMP + Diphosphate + Tetradecanoyl-CoA (n-C14:0CoA)  (cytosol)
   Genes: C4390_RS15235

73. C160 Fatty Acid Activation, EC 6.2.1.3
   ATP + CoA + Hexadecanoate (n-C16:0) => AMP + Palmitoyl-CoA (n-C16:0CoA) + Diphosphate  (cytosol)
   Genes: C4390_RS15235

74. Fatty-Acid- Coenzyme A Ligase (Hexadecenoate)
   ATP + CoA + Hexadecenoate (n-C16:1) <=> AMP + Hexadecenoyl-CoA (n-C16:1CoA) + Diphosphate  (cytosol)
   Genes: C4390_RS15235

75. C180 Fatty Acid Activation, EC 6.2.1.3
   ATP + CoA + octadecanoate (n-C18:0) => AMP + Diphosphate + Stearoyl-CoA (n-C18:0CoA)  (cytosol)
   Genes: C4390_RS15235

76. C181 Fatty Acid Activation, EC 6.2.1.3
   ATP + CoA + octadecenoate (n-C18:1) => AMP + Octadecenoyl-CoA (n-C18:1CoA) + Diphosphate  (cytosol)
   Genes: C4390_RS15235

77. fatty-acid--CoA ligase (ANTEISO15), EC 6.2.1.3
   ATP + CoA + Fatty acid (Anteiso-C15:0) <=> fa4coa,Anteiso-C15:0 CoA Anteisopentadecanoyl-CoA + AMP + Diphosphate  (cytosol)
   Genes: C4390_RS15235

78. fatty-acid--CoA ligase (ANTEISO17), EC 6.2.1.3
   ATP + CoA + Fatty acid (Anteiso-C17:0) <=> fa12coa,Anteiso-C17:0 CoA Anteisoheptadecanoyl-CoA + AMP + Diphosphate  (cytosol)
   Genes: C4390_RS15235

79. fatty-acid--CoA ligase (ISO14), EC 6.2.1.3
   ATP + CoA + Fatty acid (Iso-C14:0) <=> AMP + fa1coa,Iso-C14:0 CoA Isotetradecanoyl-CoA + Diphosphate  (cytosol)
   Genes: C4390_RS15235

80. fatty-acid--CoA ligase (ISO15), EC 6.2.1.3
   ATP + CoA + Fatty acid (Iso-C15:0) <=> AMP + fa3coa,Iso-C15:0 CoA Isopentadecanoyl-CoA + Diphosphate  (cytosol)
   Genes: C4390_RS15235

81. fatty-acid--CoA ligase (ISO16), EC 6.2.1.3
   ATP + CoA + Fatty acid (iso-C16:0) <=> AMP + fa6coa,Iso-C16:0 CoA Isohexadecanoyl-CoA + Diphosphate  (cytosol)
   Genes: C4390_RS15235

82. fatty-acid--CoA ligase (ISO17), EC 6.2.1.3
   ATP + CoA + Fatty acid (Iso-C17:0) <=> AMP + fa11coa, Iso-C17:0 CoA Isoheptadecanoyl-CoA + Diphosphate  (cytosol)
   Genes: C4390_RS15235

83. 3-hydroxyacyl-CoA dehydrogenase (acetoacetyl-CoA), EC 1.1.1.35
   Acetoacetyl-CoA + H+ + NADH <=> (S)-3-hydroxybutanoyl-CoA(4-) + NAD+  (cytosol)
   Genes: unknown gene and (C4390_RS04905 or C4390_RS12350)

84. 3-hydroxyacyl-CoA dehydrogenase (3-oxohexanoyl-CoA), EC 1.1.1.35
   3-Oxohexanoyl-CoA + H+ + NADH <=> (S)-3-Hydroxyhexanoyl-CoA + NAD+  (cytosol)
   Genes: (C4390_RS04905 or C4390_RS12350) and unknown gene

85. 3-hydroxyacyl-CoA dehydrogenase (3-oxooctanoyl-CoA), EC 1.1.1.35
   3-Oxooctanoyl-CoA + H+ + NADH <=> (S)-3-Hydroxyoctanoyl-CoA + NAD+  (cytosol)
   Genes: (C4390_RS12350 or C4390_RS04905) and unknown gene

86. 3-hydroxyacyl-CoA dehydratase (3-hydroxyoctanoyl-CoA), EC 4.2.1.17
   (S)-3-Hydroxyoctanoyl-CoA <=> H2O + trans-Oct-2-enoyl-CoA  (cytosol)
   Genes: C4390_RS04905 or C4390_RS12350

87. 3-hydroxyacyl-CoA dehydrogenase (3-oxodecanoyl-CoA), EC 1.1.1.35
   3-Oxodecanoyl-CoA + H+ + NADH <=> (S)-3-Hydroxydecanoyl-CoA + NAD+  (cytosol)
   Genes: (C4390_RS12350 or C4390_RS04905) and unknown gene

88. 3-hydroxyacyl-CoA dehydratase (3-hydroxydecanoyl-CoA), EC 4.2.1.17
   (S)-3-Hydroxydecanoyl-CoA <=> trans-Dec-2-enoyl-CoA + H2O  (cytosol)
   Genes: C4390_RS12350 or C4390_RS04905

89. 3-hydroxyacyl-CoA dehydrogenase (3-oxododecanoyl-CoA), EC 1.1.1.35
   3-Oxododecanoyl-CoA + H+ + NADH <=> (S)-3-Hydroxydodecanoyl-CoA + NAD+  (cytosol)
   Genes: (C4390_RS12350 or C4390_RS04905) and unknown gene

90. 3-hydroxyacyl-CoA dehydratase (3-hydroxydodecanoyl-CoA), EC 4.2.1.17
   (S)-3-Hydroxydodecanoyl-CoA <=> trans-Dodec-2-enoyl-CoA + H2O  (cytosol)
   Genes: C4390_RS12350 or C4390_RS04905

91. 3-hydroxyacyl-CoA dehydrogenase (3-oxotetradecanoyl-CoA), EC 1.1.1.35
   3-Oxotetradecanoyl-CoA + H+ + NADH <=> (S)-3-Hydroxytetradecanoyl-CoA + NAD+  (cytosol)
   Genes: unknown gene and (C4390_RS04905 or C4390_RS12350)

92. 3-hydroxyacyl-CoA dehydratase (3-hydroxytetradecanoyl-CoA), EC 4.2.1.17
   (S)-3-Hydroxytetradecanoyl-CoA <=> H2O + trans-Tetradec-2-enoyl-CoA  (cytosol)
   Genes: C4390_RS04905 or C4390_RS12350

93. 3-hydroxyacyl-CoA dehydrogenase (3-oxohexadecanoyl-CoA), EC 1.1.1.35
   3-oxopalmitoyl-CoA(4-) + H+ + NADH <=> (S)-3-Hydroxyhexadecanoyl-CoA + NAD+  (cytosol)
   Genes: unknown gene and (C4390_RS12350 or C4390_RS04905)

94. 3-hydroxyacyl-CoA dehydratase (3-hydroxyhexadecanoyl-CoA), EC 4.2.1.17
   (S)-3-Hydroxyhexadecanoyl-CoA <=> H2O + trans-Hexadec-2-enoyl-CoA  (cytosol)
   Genes: C4390_RS12350 or C4390_RS04905

95. 3-hydroxyadipyl-CoA dehydrogenase (NADH), EC 1.1.1.35
   (3S)-3-Hydroxyadipyl-CoA + NAD+ => H+ + NADH + 3-Oxoadipyl-CoA  (cytosol)
   Genes: unknown gene and (C4390_RS04905 or C4390_RS12350)

96. beta-ketoacyl-ACP synthase, EC 2.3.1.41
   Acetyl-ACP + H+ + Malonyl-[acyl-carrier protein] => acyl carrier protein + Acetoacetyl-ACP + CO2  (cytosol)
   Genes: (C4390_RS17745 and C4390_RS17765) or C4390_RS12435

97. 3-oxoacyl-[acyl-carrier-protein] reductase (n-C4:0), EC 1.1.1.100
   Acetoacetyl-ACP + H+ + NADPH <=> (3R)-3-Hydroxyacyl-[acyl-carrier protein] + NADP+  (cytosol)
   Genes: C4390_RS03050 or C4390_RS17755

98. 3-hydroxyacyl-[acyl-carrier-protein] dehydratase (n-C4:0), EC 4.2.1.59
   (3R)-3-Hydroxyacyl-[acyl-carrier protein] => But-2-enoyl-[acyl-carrier protein] + H2O  (cytosol)

99. enoyl-[acyl-carrier-protein] reductase (NADH) (n-C4:0), EC 1.3.1.9
   But-2-enoyl-[acyl-carrier protein] + H+ + NADH => Butyryl-ACP (n-C4:0ACP) + NAD+  (cytosol)
   Genes: C4390_RS19560

100. 3-oxoacyl-[acyl-carrier-protein] synthase (n-C6:0), EC 2.3.1.41
   Butyryl-ACP (n-C4:0ACP) + H+ + Malonyl-[acyl-carrier protein] => 3-Oxohexanoyl-[acyl-carrier protein] + acyl carrier protein + CO2  (cytosol)
   Genes: (C4390_RS17765 and C4390_RS17745) or C4390_RS12435

101. 3-oxoacyl-[acyl-carrier-protein] reductase (n-C6:0), EC 1.1.1.100
   3-Oxohexanoyl-[acyl-carrier protein] + H+ + NADPH <=> (R)-3-Hydroxyhexanoyl-[acyl-carrier protein] + NADP+  (cytosol)
   Genes: C4390_RS03050 or C4390_RS17755

102. 3-hydroxyacyl-[acyl-carrier-protein] dehydratase (n-C6:0), EC 4.2.1.59
   (R)-3-Hydroxyhexanoyl-[acyl-carrier protein] => H2O + trans-Hex-2-enoyl-[acyl-carrier protein]  (cytosol)

103. enoyl-[acyl-carrier-protein] reductase (NADH) (n-C6:0), EC 1.3.1.9
   H+ + NADH + trans-Hex-2-enoyl-[acyl-carrier protein] => Hexanoyl-ACP (n-C6:0ACP) + NAD+  (cytosol)
   Genes: C4390_RS19560

104. 3-oxoacyl-[acyl-carrier-protein] synthase (n-C8:0), EC 2.3.1.41
   H+ + Hexanoyl-ACP (n-C6:0ACP) + Malonyl-[acyl-carrier protein] => 3-Oxooctanoyl-[acyl-carrier protein] + acyl carrier protein + CO2  (cytosol)
   Genes: (C4390_RS17745 and C4390_RS17765) or C4390_RS12435

105. 3-oxoacyl-[acyl-carrier-protein] reductase (n-C8:0), EC 1.1.1.100
   3-Oxooctanoyl-[acyl-carrier protein] + H+ + NADPH <=> (R)-3-Hydroxyoctanoyl-[acyl-carrier protein] + NADP+  (cytosol)
   Genes: C4390_RS17755 or C4390_RS03050

106. 3-hydroxyacyl-[acyl-carrier-protein] dehydratase (n-C8:0), EC 4.2.1.59
   (R)-3-Hydroxyoctanoyl-[acyl-carrier protein] => H2O + trans-Oct-2-enoyl-[acyl-carrier protein]  (cytosol)

107. enoyl-[acyl-carrier-protein] reductase (NADH) (n-C8:0), EC 1.3.1.9
   H+ + NADH + trans-Oct-2-enoyl-[acyl-carrier protein] => NAD+ + Octanoyl-ACP (n-C8:0ACP)  (cytosol)
   Genes: C4390_RS19560

108. 3-oxoacyl-[acyl-carrier-protein] synthase (n-C10:0), EC 2.3.1.41
   H+ + Malonyl-[acyl-carrier protein] + Octanoyl-ACP (n-C8:0ACP) => 3-Oxodecanoyl-[acyl-carrier protein] + acyl carrier protein + CO2  (cytosol)
   Genes: (C4390_RS17745 and C4390_RS17765) or C4390_RS12435

109. 3-oxoacyl-[acyl-carrier-protein] reductase (n-C10:0), EC 1.1.1.100
   3-Oxodecanoyl-[acyl-carrier protein] + H+ + NADPH <=> (R)-3-Hydroxydecanoyl-[acyl-carrier protein] + NADP+  (cytosol)
   Genes: C4390_RS17755 or C4390_RS03050

110. 3-hydroxyacyl-[acyl-carrier-protein] dehydratase (n-C10:0), EC 4.2.1.59
   (R)-3-Hydroxydecanoyl-[acyl-carrier protein] => H2O + trans-Dec-2-enoyl-[acyl-carrier protein]  (cytosol)

111. enoyl-[acyl-carrier-protein] reductase (NADH) (n-C10:0), EC 1.3.1.9
   H+ + NADH + trans-Dec-2-enoyl-[acyl-carrier protein] => Decanoyl-ACP (n-C10:0ACP) + NAD+  (cytosol)
   Genes: C4390_RS19560

112. 3-oxoacyl-[acyl-carrier-protein] synthase (n-C12:0), EC 2.3.1.41
   Decanoyl-ACP (n-C10:0ACP) + H+ + Malonyl-[acyl-carrier protein] => 3-Oxododecanoyl-[acyl-carrier protein] + acyl carrier protein + CO2  (cytosol)
   Genes: (C4390_RS17745 and C4390_RS17765) or C4390_RS12435

113. 3-oxoacyl-[acyl-carrier-protein] reductase (n-C12:0), EC 1.1.1.100
   3-Oxododecanoyl-[acyl-carrier protein] + H+ + NADPH <=> (R)-3-Hydroxydodecanoyl-[acyl-carrier protein] + NADP+  (cytosol)
   Genes: C4390_RS03050 or C4390_RS17755

114. 3-hydroxyacyl-[acyl-carrier-protein] dehydratase (n-C12:0), EC 4.2.1.59
   (R)-3-Hydroxydodecanoyl-[acyl-carrier protein] => H2O + trans-Dodec-2-enoyl-[acyl-carrier protein]  (cytosol)

115. enoyl-[acyl-carrier-protein] reductase (NADH) (n-C12:0), EC 1.3.1.9
   H+ + NADH + trans-Dodec-2-enoyl-[acyl-carrier protein] => Dodecanoyl-ACP (n-C12:0ACP) + NAD+  (cytosol)
   Genes: C4390_RS19560

116. 3-oxoacyl-[acyl-carrier-protein] synthase (n-C14:0), EC 2.3.1.41
   Dodecanoyl-ACP (n-C12:0ACP) + H+ + Malonyl-[acyl-carrier protein] => 3-Oxotetradecanoyl-[acyl-carrier protein] + acyl carrier protein + CO2  (cytosol)
   Genes: (C4390_RS17745 and C4390_RS17765) or C4390_RS12435

117. 3-oxoacyl-[acyl-carrier-protein] reductase (n-C14:0), EC 1.1.1.100
   3-Oxotetradecanoyl-[acyl-carrier protein] + H+ + NADPH <=> (R)-3-Hydroxytetradecanoyl-[acyl-carrier protein] + NADP+  (cytosol)
   Genes: C4390_RS17755 or C4390_RS03050

118. 3-hydroxyacyl-[acyl-carrier-protein] dehydratase (n-C14:0), EC 4.2.1.59
   (R)-3-Hydroxytetradecanoyl-[acyl-carrier protein] => H2O + trans-Tetradec-2-enoyl-[acyl-carrier protein]  (cytosol)

119. enoyl-[acyl-carrier-protein] reductase (NADH) (n-C14:0), EC 1.3.1.9
   H+ + NADH + trans-Tetradec-2-enoyl-[acyl-carrier protein] => Myristoyl-ACP (n-C14:0ACP) + NAD+  (cytosol)
   Genes: C4390_RS19560

120. 3-oxoacyl-[acyl-carrier-protein] synthase (n-C16:0), EC 2.3.1.41
   H+ + Malonyl-[acyl-carrier protein] + Myristoyl-ACP (n-C14:0ACP) => 3-Oxohexadecanoyl-[acyl-carrier protein] + acyl carrier protein + CO2  (cytosol)
   Genes: (C4390_RS17765 and C4390_RS17745) or C4390_RS12435

121. 3-oxoacyl-[acyl-carrier-protein] reductase (n-C16:0), EC 1.1.1.100
   3-Oxohexadecanoyl-[acyl-carrier protein] + H+ + NADPH <=> R-3-hydroxypalmitoyl-[acyl-carrier protein] + NADP+  (cytosol)
   Genes: C4390_RS03050 or C4390_RS17755

122. 3-hydroxyacyl-[acyl-carrier-protein] dehydratase (n-C16:0), EC 4.2.1.59
   R-3-hydroxypalmitoyl-[acyl-carrier protein] => H2O + trans-Hexadec-2-enoyl-[acyl-carrier protein]  (cytosol)

123. enoyl-[acyl-carrier-protein] reductase (NADH) (n-C16:0), EC 1.3.1.9
   H+ + NADH + trans-Hexadec-2-enoyl-[acyl-carrier protein] => NAD+ + Palmitoyl-ACP (n-C16:0ACP)  (cytosol)
   Genes: C4390_RS19560

124. 3-oxoacyl-[acyl-carrier-protein] synthase (n-C18:0), EC 2.3.1.41
   H+ + Malonyl-[acyl-carrier protein] + Palmitoyl-ACP (n-C16:0ACP) => 3-Oxooctadecanoyl-[acyl-carrier protein] + acyl carrier protein + CO2  (cytosol)
   Genes: C4390_RS17745 and C4390_RS17765

125. 3-oxoacyl-[acyl-carrier-protein] reductase (n-C18:0), EC 1.1.1.100
   3-Oxooctadecanoyl-[acyl-carrier protein] + H+ + NADPH <=> (R)-3-Hydroxyoctadecanoyl-[acyl-carrier protein] + NADP+  (cytosol)
   Genes: C4390_RS17755 or C4390_RS03050

126. 3-hydroxyacyl-[acyl-carrier-protein] dehydratase (n-C18:0), EC 4.2.1.59
   (R)-3-Hydroxyoctadecanoyl-[acyl-carrier protein] => H2O + trans-octadec-2-enoyl-[acyl-carrier protein]  (cytosol)

127. enoyl-[acyl-carrier-protein] reductase (NADH) (n-C18:0), EC 1.3.1.9
   H+ + NADH + trans-octadec-2-enoyl-[acyl-carrier protein] => NAD+ + Octadecanoyl-ACP (n-C18:0ACP)  (cytosol)
   Genes: C4390_RS19560

Genes: C4390_RS17755, C4390_RS03050, C4390_RS17745, C4390_RS17765, C4390_RS12435, C4390_RS19560, C4390_RS04905, C4390_RS12350, C4390_RS03060, C4390_RS15235

Subsystem: Fatty acid synthesis